Flavonoid, isoflavonoid, and polyphenol metabolism in Streptococcus agalactiae str Gottschalk 1003A
Subsystem of AGORA2 Streptococcus agalactiae str Gottschalk 1003A, a genome-scale metabolic model of Streptococcus agalactiae str Gottschalk 1003A, version 2.01. It holds 16 reactions and 12 genes.

1. S-Adenosyl-L-methionine:zymosterol C-methyltransferase (AMZMT)
   S-Adenosyl-L-methionine + zymosterol ⇌ S-Adenosyl-L-homocysteine + Fecosterol + H+  (cytosol)
   Genes: QOR44_RS06450 [WP_000158595.1] or SAG0194_RS115180

2. S-Adenosyl-L-methionine: Cycloartenol Methyltransferase (CARTNLMT)
   S-Adenosyl-L-methionine + Cycloartenol ⇌ 24-Methylenecycloartanol + S-Adenosyl-L-homocysteine + H+  (cytosol)
   Genes: QOR44_RS06450 [WP_000158595.1] or SAG0194_RS115180

3. S-Adenosyl-L-methionine:5,7,4-trihydroxyflavone 4-O-methyltransferase (SMTHFMT)
   S-Adenosyl-L-methionine + Apigenin ⇌ Acacetin + S-Adenosyl-L-homocysteine + H+  (cytosol)
   Genes: SAG0194_RS113195 or WP_000244923.1

4. hydroxycinnamoyl-CoA:anthocyanidin 3,5-diglucoside 5-O-glucoside-6-O-hydroxycinnamoyltransferase (HCCOAHCLT)
   Caffeoyl-CoA + Pelargonidin 3,5-di-beta-D-glucoside ⇌ CoA + H+ + Pelargonidin 3-glucoside 5-caffeoylglucoside  (cytosol)
   Genes: SAG0194_RS117555

5. hydroxycinnamoyl-CoA:anthocyanidin 3,5-diglucoside 5-O-glucoside-6-O-hydroxycinnamoyltransferase (HCCOAHCMLT)
   Caffeoyl-CoA + Delphinidin 3,5-diglucoside ⇌ CoA + Delphinidin 3-glucoside 5-caffoyl-glucoside + H+  (cytosol)
   Genes: SAG0194_RS117555

6. hydroxycinnamoyl-CoA:anthocyanidin 3,5-diglucoside 5-O-glucoside-6-O-hydroxycinnamoyltransferase (HCCOAHCT)
   4-coumaroyl-CoA(4-) + Pelargonidin 3,5-di-beta-D-glucoside ⇌ Pelargonidin 3-O-beta-D-glucoside 5-O-(6-coumaroyl-beta-D-glucoside) + CoA  (cytosol)
   Genes: SAG0194_RS117555

7. hydroxycinnamoyl-CoA:anthocyanidin 3,5-diglucoside 5-O-glucoside-6-O-hydroxycinnamoyltransferase (HCLCOAHCT)
   4-coumaroyl-CoA(4-) + Delphinidin 3,5-diglucoside ⇌ Delphinidin 3-O-beta-D-glucoside 5-O-(6-coumaroyl-beta-D-glucoside) + CoA  (cytosol)
   Genes: SAG0194_RS117555

8. hydroxycinnamoyl-CoA:anthocyanidin 3,5-diglucoside 5-O-glucoside-6-O-hydroxycinnamoyltransferase (HCMLCOAHCLT)
   Caffeoyl-CoA + Cyanin ⇌ Cyanidin 3-glucoside 5-caffeoylglucoside + CoA + H+  (cytosol)
   Genes: SAG0194_RS117555

9. hydroxycinnamoyl-CoA:anthocyanidin 3,5-diglucoside 5-O-glucoside-6-O-hydroxycinnamoyltransferase (HCMLCOAHCT)
   4-coumaroyl-CoA(4-) + Cyanin ⇌ Cyanidin 3-O-beta-D-glucoside 5-O-(6-coumaroyl-beta-D-glucoside) + CoA  (cytosol)
   Genes: SAG0194_RS117555

10. (R)-mandelate:NAD+ 2-oxidoreductase (MNDLTOR)
   NAD+ + (R)-Mandelate ⇌ Benzoylformate + H+ + NADH  (cytosol)
   Genes: SAG0194_RS113320 or WP_000542446.1

11. (R)-(+)-Citronellal:NAD+ Oxidoreductase (RCTRNLOR)
   H2O + NAD+ + (R)-(+)-Citronellal ⇌ Citronellate + 2 H+ + NADH  (cytosol)
   Genes: WP_000542446.1 or SAG0194_RS113320

12. (S)-(-)-Citronellal:NAD+ Oxidoreductase (SCTRNLOR)
   H2O + NAD+ + (S)-3,7-Dimethyloct-6-enal ⇌ Citronellate + 2 H+ + NADH  (cytosol)
   Genes: WP_000542446.1 or SAG0194_RS113320

13. thiomorpholine-3-carboxylate:NADP+ 5,6-oxidoreductase (TMCOR)
   NADP+ + Thiomorpholine 3-carboxylate ⇌ 3,4-Dehydrothiomorpholine-3-carboxylate + H+ + NADPH  (cytosol)
   Genes: WP_000766630.1 or QOR44_RS05410 [WP_000673640.1]

14. thiomorpholine-3-carboxylate:NAD+ 5,6-oxidoreductase (TMRPNCOR)
   NAD+ + Thiomorpholine 3-carboxylate ⇌ 3,4-Dehydrothiomorpholine-3-carboxylate + H+ + NADH  (cytosol)
   Genes: QOR44_RS05410 [WP_000673640.1] or WP_000766630.1

15. violaxanthin-neoxanthin isomerase (epoxide-opening) (VXNTHNNI)
   Violaxanthin ⇌ Neoxanthin  (cytosol)
   Genes: SAG0194_RS120445 or WP_000049272.1 or WP_000675282.1

16. violaxanthin-neoxanthin isomerase (epoxide-opening) (VXTHNNXI)
   9-cis-Neoxanthin ⇌ 9-cis-Violaxanthin  (cytosol)
   Genes: SAG0194_RS120445 or WP_000675282.1 or WP_000049272.1

Genes: QOR44_RS06450, SAG0194_RS115180, SAG0194_RS117555, SAG0194_RS113320, WP_000542446.1, SAG0194_RS113195, WP_000244923.1, WP_000766630.1, QOR44_RS05410, SAG0194_RS120445, WP_000049272.1, WP_000675282.1